Valine, leucine and isoleucine degradation in Cupriavidus basilensis
Subsystem of KBase model GCF_000832305.1, a genome-scale metabolic model of Cupriavidus basilensis. It holds 25 reactions and 84 genes.
The model file names no subsystems; reactions are grouped by the subsystem or pathway that their identifiers have in BiGG, VMH, KEGG or MetaCyc, so a group may be only a fragment of its pathway.

1. (2S,3S)-3-hydroxy-2-methylbutanoyl-CoA:NAD+ oxidoreductase, EC 1.1.1.178, 1.1.1.35
   NAD + 2-methyl-3-hydroxy-butyryl-CoA <-> NADH + H+ + 2-Methylacetoacetyl-CoA  (cytosol)
   Genes: RR42_RS29465 and RR42_RS11095 and RR42_RS02510 and RR42_RS05760 and RR42_RS28550 and RR42_RS28325 and RR42_RS10265 and RR42_RS25375 and RR42_RS31050 and RR42_RS35270 and RR42_RS03440 and RR42_RS22630

2. acetyl-CoA:propanoyl-CoA 2-C-acetyltransferase, EC 2.3.1.16, 2.3.1.9
   Acetyl-CoA + Propionyl-CoA <-> CoA + 2-Methylacetoacetyl-CoA  (cytosol)
   Genes: RR42_RS26090 and RR42_RS03010 and RR42_RS31920 and RR42_RS25455 and RR42_RS36320 and RR42_RS25210 and RR42_RS11085 and RR42_RS10260 and RR42_RS24300 and RR42_RS02515 and RR42_RS07610 and RR42_RS31890 and RR42_RS27160 and RR42_RS00885 and RR42_RS10540 and RR42_RS07645 and RR42_RS16595 and RR42_RS25380

3. 2-methylpropanoyl-CoA:enzyme N6-(dihydrolipoyl)lysine S-(2-methylpropanoyl)transferase, EC 2.3.1.168
   Dihydrolipoamide + Isobutyryl-CoA <-> CoA + S-(2-Methylpropionyl)-dihydrolipoamide  (cytosol)
   Genes: RR42_RS33055

4. rxn07431, EC 1.2.4.4
   Lipoamide + 2-Methyl-1-hydroxypropyl-TPP <-> TPP + S-(2-Methylpropionyl)-dihydrolipoamide  (cytosol)
   Genes: RR42_RS33045 and RR42_RS33050 and RR42_RS21785

5. rxn07434, EC 1.2.4.4
   TPP + H+ + 3MOP -> CO2 + 2-Methyl-1-hydroxybutyl-TPP  (cytosol)
   Genes: RR42_RS33045 and RR42_RS33050 and RR42_RS21785

6. rxn07435, EC 1.2.4.4
   Lipoamide + 2-Methyl-1-hydroxybutyl-TPP <-> TPP + S-(2-Methylbutanoyl)-dihydrolipoamide-E  (cytosol)
   Genes: RR42_RS33045 and RR42_RS33050 and RR42_RS21785

7. rxn07433, EC 1.2.4.4
   Lipoamide + 3-Methyl-1-hydroxybutyl-TPP <-> TPP + S-(3-Methylbutanoyl)-dihydrolipoamide-E  (cytosol)
   Genes: RR42_RS33045 and RR42_RS33050 and RR42_RS21785

8. rxn07430, EC 1.2.4.4
   TPP + H+ + 3-Methyl-2-oxobutanoate -> CO2 + 2-Methyl-1-hydroxypropyl-TPP  (cytosol)
   Genes: RR42_RS33045 and RR42_RS33050 and RR42_RS21785

9. rxn07432, EC 1.2.4.4
   TPP + H+ + 4MOP <-> CO2 + 3-Methyl-1-hydroxybutyl-TPP  (cytosol)
   Genes: RR42_RS33045 and RR42_RS33050 and RR42_RS21785

10. 3-methylbutanoyl-CoA:enzyme N6-(dihydrolipoyl)lysine S-(3-methylbutanoyl)transferase, EC 2.3.1.168
   Dihydrolipoamide + Isovaleryl-CoA <-> CoA + S-(3-Methylbutanoyl)-dihydrolipoamide-E  (cytosol)
   Genes: RR42_RS33055

11. (S)-2-methylbutanoyl-CoA:enzyme N6-(dihydrolipoyl)lysine S-(2-methylbutanoyl)transferase, EC 2.3.1.168
   Dihydrolipoamide + 2-Methylbutyryl-CoA <-> CoA + S-(2-Methylbutanoyl)-dihydrolipoamide-E  (cytosol)
   Genes: RR42_RS33055

12. (S)-3-Hydroxy-3-methylglutaryl-CoA hydro-lyase (trans-3-methylglutaconyl-CoA-forming), EC 4.2.1.18
   HMG-CoA <-> H2O + 3-Methylglutaconyl-CoA  (cytosol)
   Genes: RR42_RS26900

13. 3-Methylcrotonoyl-CoA:carbon-dioxide ligase (ADP-forming), EC 6.4.1.4
   ATP + H2CO3 + Dimethylacryloyl-CoA <-> ADP + Phosphate + H+ + 3-Methylglutaconyl-CoA  (cytosol)
   Genes: (RR42_RS26895 and RR42_RS32735) or (RR42_RS26905 and RR42_RS01350)

14. L-Isoleucine:2-oxoglutarate aminotransferase, EC 2.6.1.42
   2-Oxoglutarate + L-Isoleucine <-> L-Glutamate + 3MOP  (cytosol)
   Genes: RR42_RS16495 and RR42_RS25890 and RR42_RS10395

15. L-Valine:2-oxoglutarate aminotransferase, EC 2.6.1.42, 2.6.1.6
   2-Oxoglutarate + L-Valine <-> L-Glutamate + 3-Methyl-2-oxobutanoate  (cytosol)
   Genes: RR42_RS16495 and RR42_RS25890 and RR42_RS10395

16. L-Leucine:2-oxoglutarate aminotransferase, EC 2.6.1.42, 2.6.1.6, 2.6.1.67
   2-Oxoglutarate + L-Leucine <-> L-Glutamate + 4MOP  (cytosol)
   Genes: RR42_RS16495 and RR42_RS25890 and RR42_RS10395

17. L-leucine:NAD+ oxidoreductase(deaminating), EC 1.4.1.9
   H2O + NAD + L-Leucine <-> NADH + NH3 + H+ + 4MOP  (cytosol)
   Genes: RR42_RS10345 and RR42_RS22850

18. L-Valine:NAD+ oxidoreductase(deaminating), EC 1.4.1.-, 1.4.1.23, 1.4.1.9
   H2O + NAD + L-Valine <-> NADH + NH3 + H+ + 3-Methyl-2-oxobutanoate  (cytosol)
   Genes: RR42_RS10345 and RR42_RS22850

19. (S)-3-Hydroxyisobutyryl-CoA hydro-lyase, EC 4.2.1.17
   H2O + Methacrylyl-CoA <-> (S)-3-Hydroxyisobutyryl-CoA  (cytosol)
   Genes: (RR42_RS28550 and RR42_RS36335) or (RR42_RS29940 and RR42_RS12500 and RR42_RS12795 and RR42_RS34180 and RR42_RS00730 and RR42_RS22680 and RR42_RS25900 and RR42_RS36495 and RR42_RS29465 and RR42_RS10270 and RR42_RS29945 and RR42_RS02510 and RR42_RS05755 and RR42_RS28325 and RR42_RS23295 and RR42_RS29425 and RR42_RS35270 and RR42_RS34905 and RR42_RS22630 and RR42_RS23450 and RR42_RS25525 and RR42_RS24895 and RR42_RS10250 and RR42_RS34175 and RR42_RS02525 and RR42_RS19805 and RR42_RS31935 and RR42_RS28330 and RR42_RS24355 and RR42_RS03015 and RR42_RS11095 and RR42_RS23710 and RR42_RS13545 and RR42_RS04550 and RR42_RS10265 and RR42_RS25480 and RR42_RS28050 and RR42_RS16790)

20. (S)-3-Hydroxyisobutyryl-CoA hydrolase, EC 3.1.2.4
   H2O + (S)-3-Hydroxyisobutyryl-CoA -> CoA + H+ + 3-Hydroxyisobutyrate  (cytosol)
   Genes: RR42_RS28545

21. (2S,3S)-3-Hydroxy-2-methylbutanoyl-CoA hydro-liase, EC 4.2.1.17
   2-methyl-3-hydroxy-butyryl-CoA <-> H2O + Tiglyl-CoA  (cytosol)
   Genes: (RR42_RS29940 and RR42_RS12500 and RR42_RS12795 and RR42_RS34180 and RR42_RS00730 and RR42_RS22680 and RR42_RS25900 and RR42_RS36495 and RR42_RS10270 and RR42_RS29465 and RR42_RS29945 and RR42_RS05755 and RR42_RS02510 and RR42_RS28325 and RR42_RS23295 and RR42_RS29425 and RR42_RS35270 and RR42_RS34905 and RR42_RS22630 and RR42_RS25525 and RR42_RS23450 and RR42_RS24895 and RR42_RS10250 and RR42_RS34175 and RR42_RS02525 and RR42_RS19805 and RR42_RS31935 and RR42_RS28330 and RR42_RS24355 and RR42_RS03015 and RR42_RS11095 and RR42_RS23710 and RR42_RS13545 and RR42_RS04550 and RR42_RS10265 and RR42_RS25480 and RR42_RS28050 and RR42_RS16790) or RR42_RS28550

22. Branched-chain acyl-CoA dehydrogenase, EC 1.3.99.12
   FADH2 + Tiglyl-CoA -> FAD + H+ + 2-Methylbutyryl-CoA  (cytosol)
   Genes: RR42_RS24990

23. 3-Methylbutanoyl-CoA:(acceptor) 2,3-oxidoreductase, EC 1.3.8.4, 1.3.99.10, 1.3.99.3
   FADH2 + Dimethylacryloyl-CoA -> FAD + H+ + Isovaleryl-CoA  (cytosol)
   Genes: RR42_RS11345 and RR42_RS00870 and RR42_RS00895 and RR42_RS26910

24. L-Alanine:3-oxopropanoate aminotransferase, EC 2.6.1.18
   L-Alanine + 3-Oxo-2-methylpropanoate <-> Pyruvate + L-3-Amino-isobutyrate  (cytosol)
   Genes: RR42_RS01575

25. (R)-Methylmalonyl-CoA CoA-carbonylmutase, EC 5.4.99.2
   L-methylmalonyl-CoA <-> Succinyl-CoA  (cytosol)
   Genes: RR42_RS01600

Genes: RR42_RS33045, RR42_RS33050, RR42_RS21785, RR42_RS28545, RR42_RS24990, RR42_RS29465, RR42_RS11095, RR42_RS02510, RR42_RS05760, RR42_RS28550, RR42_RS28325, RR42_RS10265, RR42_RS25375, RR42_RS31050, RR42_RS35270, RR42_RS03440, RR42_RS22630, RR42_RS33055, RR42_RS26900, RR42_RS16495, RR42_RS25890, RR42_RS10395, RR42_RS10345, RR42_RS22850, RR42_RS36335, RR42_RS29940, RR42_RS12500, RR42_RS12795, RR42_RS34180, RR42_RS00730, RR42_RS22680, RR42_RS25900, RR42_RS36495, RR42_RS10270, RR42_RS29945, RR42_RS05755, RR42_RS23295, RR42_RS29425, RR42_RS34905, RR42_RS23450, RR42_RS25525, RR42_RS24895, RR42_RS10250, RR42_RS34175, RR42_RS02525, RR42_RS19805, RR42_RS31935, RR42_RS28330, RR42_RS24355, RR42_RS03015, RR42_RS23710, RR42_RS13545, RR42_RS04550, RR42_RS25480, RR42_RS28050, RR42_RS16790, RR42_RS11345, RR42_RS00870, RR42_RS00895, RR42_RS26910, RR42_RS01575, RR42_RS01600, RR42_RS26895, RR42_RS32735, RR42_RS26905, RR42_RS01350, RR42_RS26090, RR42_RS03010, RR42_RS31920, RR42_RS25455, RR42_RS36320, RR42_RS25210, RR42_RS11085, RR42_RS10260, RR42_RS24300, RR42_RS02515, RR42_RS07610, RR42_RS31890, RR42_RS27160, RR42_RS00885, RR42_RS10540, RR42_RS07645, RR42_RS16595, RR42_RS25380